One subsystem of AGORA2 Escherichia coli EC1738, a genome-scale metabolic model of Escherichia coli EC1738, version 2.01: 9 reactions and 11 genes.

reaction | equation | compartment | EC | gene rule | PMID
Ferrochelatase, Cytosol | Fe2+ + Protoporphyrin → 2 H+ + Protoheme | cytosol | - | ECEC1738_RS21330 | -
Heme O synthase | Farnesyl diphosphate + H2O + Protoheme → Heme O + Diphosphate | cytosol | 2.5.1.- | ECEC1738_RS21565 | -
glutamate-1-semialdehyde aminotransferase | L-Glutamate 1-semialdehyde ⇌ 5-Amino-4-oxopentanoate | cytosol | 5.4.3.8 | ECEC1738_RS23295 | -
Porphobilinogen Synthase | 2 5-Amino-4-oxopentanoate → 2 H2O + H+ + Porphobilinogen | cytosol | 4.2.1.24 | ECEC1738_RS21865 | -
Hydroxymethylbilane Synthase | H2O + 4 Porphobilinogen → Hydroxymethylbilane + 4 Ammonium | cytosol | 2.5.1.61, 4.3.1.8 | ECEC1738_RS02830 | -
Uroporphyrinogen-Iii Synthase | Hydroxymethylbilane → H2O + Uroporphyrinogen III | cytosol | 4.2.1.75 | (WP_000026069.1 or ECEC1738_RS02835) or (WP_001275870.1 or ECEC1738_RS22045) | -
Uroporphyrinogen Decarboxylase (Uroporphyrinogen Iii) | 4 H+ + Uroporphyrinogen III → 4 CO2 + Coproporphyrinogen III | cytosol | 4.1.1.37 | ECEC1738_RS00900 | -
Coproporphyrinogen Oxidase (O2 Required) | Coproporphyrinogen III + 2 H+ + O2 → 2 CO2 + 2 H2O + Protoporphyrinogen IX | cytosol | 1.3.3.3 | ECEC1738_RS09605 | -
uroporphyrinogen decarboxylase (uroporphyrinogen I) | UroporphyrinogenI + 4 H+ → 4 CO2 + Coproporphyrinogen I | cytosol | 4.1.1.37 | ECEC1738_RS00900 | -

Genes: ECEC1738_RS09605, ECEC1738_RS21330, ECEC1738_RS23295, ECEC1738_RS21565, ECEC1738_RS02830, ECEC1738_RS21865, WP_000026069.1, ECEC1738_RS02835, WP_001275870.1, ECEC1738_RS22045, ECEC1738_RS00900

Subsystem: Heme synthesis